Lipopolysaccharide Biosynthesis (SMP0403671)

Organism: Escherichia coli W
Category: Metabolite Pathway / Metabolic

Description
E. coli lipid A is synthesized on the cytoplasmic surface of the inner membrane. Starting with either the fructose 6-phosphate produced by glycolysis and pyruvate dehydrogenase or obtained from the interaction with D-fructose interacting with a mannose PTS permease. Fructose 6-phosphate interacts with L-glutamine through a D-fructose-6-phosphate aminotransferase resulting into a L-glutamic acid and a glucosamine 6-phosphate. The latter compound is isomerized through a phosphoglucosamine mutase resulting a glucosamine 1-phosphate. This compound is acetylated, interacting with acetyl-CoA through a bifunctional protein glmU resulting in a Coenzyme A, hydrogen ion and N-acetyl-glucosamine 1-phosphate. The latter interacts with UTP and hydrogen ion through the bifunctional protein glmU resulting in a pyrophosphate and a UDP-N-acetylglucosamine. UDP-N-acetylglucosamine iinteracts with (3R)-3-hydroxymyristoyl-[acp] through an UDP-N-acetylglucosamine acyltransferase resulting in a holo-[acp] and a UDP-3-O[(3R)-3-hydroxymyristoyl]-N-acetyl-alpha-D-glucosamine. The latter continues and reacts with water through UDP-3-O-acyl-N-acetylglucosamine deacetylase resulting in an acetic acid and UDP-3-O-(3-hydroxymyristoyl)-α-D-glucosamine. The latter compound interacts with (3R)-3-hydroxymyristoyl-[acp] through UDP-3-O-(R-3-hydroxymyristoyl)-glucosamine N-acyltransferase releasing a hydrogen ion, a holo-acp and UDP-2-N,3-O-bis[(3R)-3-hydroxytetradecanoyl]-α-D-glucosamine. The latter compound is hydrolase by interacting with water and a UDP-2,3-diacylglucosamine hydrolase resulting in UMP, hydrogen ion and 2,3-bis[(3R)-3-hydroxymyristoyl]-α-D-glucosaminyl 1-phosphate. The latter interacts with a UDP-2-N,3-O-bis[(3R)-3-hydroxytetradecanoyl]-α-D-glucosamine through a lipid A disaccharide synthase resulting in a release of UDP, hydrogen ion and a lipid A disaccharide. The lipid A disaccharide is phosphorylated by an ATP mediated tetraacyldisaccharide 4'-kinase resulting in the release of hydrogen ion and lipid IVA. A D-ribulose 5-phosphate is isomerized with D-arabinose 5-phosphate isomerase 2 resulting in a D-arabinose 5-phosphate. D-arabinose 5-phosphate interacts with water and phosphoenolpyruvic acid through a 3-deoxy-D-manno-octulosonate 8-phosphate synthase resulting in the release of phosphate and 3-deoxy-D-manno-octulosonate 8-phosphate. This compound interacts with water through a 3-deoxy-D-manno-octulosonate 8-phosphate phosphatase thus releasing a phosphate and a 3-deoxy-D-manno-octulosonate. The latter compound interacts with CTP through a 3-deoxy-D-manno-octulosonate cytidylyltransferase resulting in a pyrophosphate and CMP-3-deoxy-α-D-manno-octulosonate. CMP-3-deoxy-α-D-manno-octulosonate and lipid IVA interact with each other through a KDO transferase resulting in CMP, hydrogen ion and alpha-Kdo-(2-->6)-lipid IVA. The latter compound reacts with CMP-3-deoxy-α-D-manno-octulosonate through a KDO transferase resulting in a CMP, hydrogen ion, and a a-Kdo-(2->4)-a-Kdo-(2->6)-lipid IVA. The latter compound can either react with a palmitoleoyl-acp through a palmitoleoyl acyltransferase resulting in the release of a holo-acyl carriere protein and a Kdo2-palmitoleoyl-lipid IVa which in turn reacts with a myristoyl-acp through a myristoyl-acp dependent acyltransferase resulting in a release of a holo-acp and a Kdo2-lipid A, cold adapted, or it can interact with a dodecanoyl-[acp] lauroyl acyltransferase resulting in a holo-[acp] and a (KDO)2-(lauroyl)-lipid IVA. The latter compound reacts with a myristoyl-[acp] through a myristoyl-acyl carrier protein (ACP)-dependent acyltransferase resulting in a holo-[acp], (KDO)2-lipid A. The latter compound reacts with ADP-L-glycero-beta-D-manno-heptose through ADP-heptose:LPS heptosyltransferase I resulting hydrogen ion, ADP, heptosyl-KDO2-lipid A. The latter compound interacts with ADP-L-glycero-beta-D-manno-heptose through ADP-heptose:LPS heptosyltransferase II resulting in ADP, hydrogen ion and (heptosyl)2-Kdo2-lipid A. The latter compound UDP-glucose interacts with (heptosyl)2-Kdo2-lipid A resulting in UDP, hydrogen ion and glucosyl-(heptosyl)2-Kdo2-lipid A. Glucosyl-(heptosyl)2-Kdo2-lipid A (Escherichia coli) is phosphorylated through an ATP-mediated lipopolysaccharide core heptose (I) kinase resulting in ADP, hydrogen ion and glucosyl-(heptosyl)2-Kdo2-lipid A-phosphate. The latter compound interacts with ADP-L-glycero-beta-D-manno-heptose through a lipopolysaccharide core heptosyl transferase III resulting in ADP, hydrogen ion, and glucosyl-(heptosyl)3-Kdo2-lipid A-phosphate. The latter compound is phosphorylated through an ATP-driven lipopolysaccharide core heptose (II) kinase resulting in ADP, hydrogen ion and glucosyl-(heptosyl)3-Kdo2-lipid A-bisphosphate. The latter compound interacts with UDP-alpha-D-galactose through a UDP-D-galactose:(glucosyl)lipopolysaccharide-1,6-D-galactosyltransferase resulting in a UDP, a hydrogen ion and a galactosyl-glucosyl-(heptosyl)3-Kdo2-lipid A-bisphosphate. The latter compound interacts with UDP-glucose through a (glucosyl)LPS α-1,3-glucosyltransferase resulting in a hydrogen ion, a UDP and galactosyl-(glucosyl)2-(heptosyl)3-Kdo2-lipid A-bisphosphate. This compound then interacts with UDP-glucose through a UDP-glucose:(glucosyl)LPS α-1,2-glucosyltransferase resulting in UDP, a hydrogen ion and galactosyl-(glucosyl)3-(heptosyl)3-Kdo2-lipid A-bisphosphate. This compound then interacts with ADP-L-glycero-beta-D-manno-heptose through a lipopolysaccharide core biosynthesis; heptosyl transferase IV; probably hexose transferase resulting in a Lipid A-core. A lipid A-core is then exported into the periplasmic space by a lipopolysaccharide ABC transporter. The lipid A-core is then flipped to the outer surface of the inner membrane by the ATP-binding cassette (ABC) transporter, MsbA. An additional integral membrane protein, YhjD, has recently been implicated in LPS export across the IM. The smallest LPS derivative that supports viability in E. coli is lipid IVA. However, it requires mutations in either MsbA or YhjD, to suppress the normally lethal consequence of an incomplete lipid A . Recent studies with deletion mutants implicate the periplasmic protein LptA, the cytosolic protein LptB, and the IM proteins LptC, LptF, and LptG in the subsequent transport of nascent LPS to the outer membrane (OM), where the LptD/LptE complex flips LPS to the outer surface.

References
PMID 2457575